Galactose metabolism in Syntrophomonas sp. DTU018
Subsystem of 1671629.0 (lanl/friendlyNets), a genome-scale metabolic model of Syntrophomonas sp. DTU018. It holds 3 reactions and 3 genes.
The model file names no subsystems; reactions are grouped by the subsystem or pathway that their identifiers have in BiGG, VMH, KEGG or MetaCyc, so a group may be only a fragment of its pathway.

1. ATP:D-tagatose-6-phosphate 1-phosphotransferase, EC 2.7.1.11, 2.7.1.144, 2.7.1.56
   D-Tagatose 6-phosphate + ATP → D-Tagatose 1,6-biphosphate + ADP + H+  (cytosol)
   Genes: HCF70200.1 or HCF71946.1

2. UTP:alpha-D-galactose-1-phosphate uridylyltransferase, EC 2.7.7.10
   D-Galactose 1-phosphate + UTP → UDP-galactose + PPi  (cytosol)
   Genes: HCF70501.1

3. UDPglucose:alpha-D-galactose-1-phosphate uridylyltransferase, EC 2.7.7.12
   UDP-glucose + D-Galactose 1-phosphate ⇌ UDP-galactose + Glucose-1-phosphate  (cytosol)
   Genes: HCF70501.1